49688 (SBRG/Pseudomonas_putida_GEMs): Alternate Carbon Metabolism
Organism: an organism or community that the file does not name
96 reactions and 125 genes.
The model file names no subsystems; reactions are grouped by the subsystem or pathway that their identifiers have in BiGG, VMH, KEGG or MetaCyc, so a group may be only a fragment of its pathway.

- D-Ribulose 5-phosphate ⇌ D-Arabinose 5-phosphate in the cytosol. arabinose 5 phosphate isomerase (EC 5.3.1.13), encoded by 12633_00987.
- Adenosine + H2O → Adenine + D-Ribose in the cytosol. adenosine hydrolase (EC 3.2.2.8), encoded by Nuh.
- ATP + D-Ribose → ADP + H+ + Alpha-D-Ribose 5-phosphate in the cytosol. ribokinase (EC 2.7.1.15), encoded by PP_2458. MetaNetX MNXR103431.
- Alpha-D-Ribose 1-phosphate ⇌ Alpha-D-Ribose 5-phosphate in the cytosol. phosphopentomutase (EC 5.4.2.7), encoded by PP_5288. MetaNetX MNXR103115.
- D-Glyceraldehyde + H+ + Nicotinamide adenine dinucleotide - reduced ⇌ Glycerol + Nicotinamide adenine dinucleotide in the cytosol. alcohol dehydrogenase glycerol (EC 1.1.1.1), encoded by PP_0545 or PP_2694 or PP_1616.
- ATP + Glycerol → ADP + Glycerol 3-phosphate + H+ in the cytosol. glycerol kinase (EC 2.7.1.30), encoded by PP_1075. MetaNetX MNXR115829.
- Glycerol 3-phosphate + Nicotinamide adenine dinucleotide phosphate ⇌ Dihydroxyacetone phosphate + H+ + Nicotinamide adenine dinucleotide phosphate - reduced in the cytosol. glycerol 3 phosphate dehydrogenase NADP (EC 1.1.1.94), encoded by PP_4169.
- D-Tagatose 1,6-biphosphate ⇌ Dihydroxyacetone phosphate + Glyceraldehyde 3-phosphate in the cytosol. Tagatose-bisphosphate aldolase (EC 4.1.2.40), encoded by None and None. Rhea 22949, 22950; KEGG R01069; MetaNetX MNXR104798.
- L-Fuculose 1-phosphate ⇌ Dihydroxyacetone phosphate + L-Lactaldehyde in the cytosol. L-fuculose 1-phosphate aldolase (EC 4.1.2.17), encoded by ygbL or fucA.
- H2O + L-Lactaldehyde + Nicotinamide adenine dinucleotide → 2 H+ + L-Lactate + Nicotinamide adenine dinucleotide - reduced in the cytosol. lactaldehyde dehydrogenase (EC 1.2.1.21), encoded by PP_0545 or PP_2694.
- Glycerol 3-phosphate + H2O → Glycerol + Phosphate in the cytosol. Glycerol-3-phosphatase (EC 3.1.3.2, 3.1.3.21), encoded by ybiV or umpH.
- H2O + Nicotinamide adenine dinucleotide + Phenylacetaldehyde → 2 H+ + Nicotinamide adenine dinucleotide - reduced + Phenylacetic acid in the cytosol. aldehyde dehydrogenase phenylacetaldehyde NAD (EC 1.2.1.39), encoded by PP_2680 or (PP_3463 and PP_3464 and PP_3465).
- ATP + Coenzyme A + Phenylacetic acid → AMP + Phenylacetyl-CoA + Diphosphate in the cytosol. phenylacetate CoA ligase (EC 6.2.1.30), encoded by paaK.
- H+ + Nicotinamide adenine dinucleotide phosphate - reduced + O2 + Phenylacetyl-CoA → H2O + Nicotinamide adenine dinucleotide phosphate + Ring 1,2-epoxyphenylacetyl-CoA in the cytosol. ring 1 2 phenylacetyl CoA epoxidase NADPH, encoded by paaE and paaD and paaC and paaB and paaA. MetaNetX MNXR102314.
- Ring 1,2-epoxyphenylacetyl-CoA ⇌ 2-oxepin-2(3H)-ylideneacetyl-CoA in the cytosol. ring 1 2 epoxyphenylacetyl CoA isomerase oxepin CoA forming, encoded by paaG. MetaNetX MNXR103993.
- 2-oxepin-2(3H)-ylideneacetyl-CoA + 2 H2O + Nicotinamide adenine dinucleotide phosphate → 3-oxo-5,6-dehydrosuberyl-CoA + 2 H+ + Nicotinamide adenine dinucleotide phosphate - reduced in the cytosol. oxepin CoA hydrolase 3 oxo 5 6 dehydrosuberyl CoA semialdehyde dehydrogenase NADP, encoded by paaZ.
- 3-oxo-5,6-dehydrosuberyl-CoA + Coenzyme A → 2,3-dehydroadipyl-CoA + Acetyl-CoA in the cytosol. 3 oxo 5 6 dehydrosuberyl CoA thiolase (EC 2.3.1.223), encoded by paaJ and paaI.
- 2,3-dehydroadipyl-CoA + H2O ⇌ (3S)-3-Hydroxyadipyl-CoA in the cytosol. 2 3 dehydroadipyl CoA hydratase (EC 4.2.1.17), encoded by paaF.
- (3S)-3-Hydroxyadipyl-CoA + Nicotinamide adenine dinucleotide ⇌ H+ + Nicotinamide adenine dinucleotide - reduced + 3-Oxoadipyl-CoA in the cytosol. 3 hydroxyadipyl CoA dehydrogenase NAD (EC 1.1.1.157, 1.1.1.35), encoded by paaH.
- Acetyl-CoA + Butyrate (n-C4:0) → Acetate + Butanoyl-CoA in the cytosol. Acetyl-CoA:butyrate-CoA transferase (EC 2.8.3.8), encoded by atoA and atoD.
- H2O + Nicotinamide adenine dinucleotide phosphate + Propanal → 2 H+ + Nicotinamide adenine dinucleotide phosphate - reduced + Propionate (n-C3:0) in the cytosol. aldehyde dehydrogenase propanal NADP, no gene assigned. MetaNetX MNXR95754.
- Butanal + H2O + Nicotinamide adenine dinucleotide → Butyrate (n-C4:0) + 2 H+ + Nicotinamide adenine dinucleotide - reduced in the cytosol. aldehyde dehydrogenase butanal NAD, no gene assigned. MetaNetX MNXR95755.
- Allantoate + 2 H2O + 2 H+ → CO2 + 2 Ammonium + (-)-Ureidoglycolate in the cytosol. allantoate amidohydrolase (EC 3.5.3.9), encoded by PP_3530 or PP_4034.
- L-Arginine + H2O → L-Citrulline + Ammonium in the cytosol. Arginine Deiminase (EC 3.5.3.6), encoded by PP_1001.
- Cytidine + H2O → Cytosine + D-Ribose in the cytosol. Cytidine hydrolase (EC 3.2.2.8), encoded by Nuh.
- 2-Dehydro-3-deoxy-D-gluconate + ATP → 2-Dehydro-3-deoxy-D-gluconate 6-phosphate + ADP + H+ in the cytosol. 2 dehydro 3 deoxygluconokinase (EC 2.7.1.45), encoded by PP_3378.
- ATP + D-Fructose 1-phosphate → ADP + D-Fructose 1,6-bisphosphate + H+ in the cytosol. fructose 1 phosphate kinase (EC 2.7.1.56), encoded by PP_0794.
- Glycerol 2-phosphate + H2O → Glycerol + Phosphate in the cytosol. glycerol 2 phosphate phosphatase (EC 3.1.3.19), encoded by PP_0838.
- D-Galactarate → 5-Dehydro-4-deoxy-D-glucarate + H2O in the cytosol. galactarate dehydratase (EC 4.2.1.42), encoded by PP_3601.
- Gamma-glutamyl-gamma aminobutyric acid + H2O → 4-Aminobutanoate + L-Glutamate in the cytosol. gamma glutamyl gamma aminobutyric acid hydrolase (EC 3.5.1.94), encoded by PP_3598 or PP_5298 or PP_2179 or PP_1842.
- ATP + L-Glutamate + Putrescine → ADP + Gamma-glutamyl-putrescine + H+ + Phosphate in the cytosol. gamma glutamyl putrescine synthase (EC 6.3.1.11), encoded by PP_3148 or PP_4399 or PP_4547 or PP_5183 or PP_5184 or PP_5299 or PP_2178.
- Gamma-glutamyl-putrescine + H2O + O2 → Gamma-glutamyl-gamma-butyraldehyde + Hydrogen peroxide + Ammonium in the cytosol. gamma glutamyl putrescine oxidase, encoded by PP_2448 or PP_3146 or PP_4548 or PP_4020 or PP_5273.
- D-Glucarate → 5-Dehydro-4-deoxy-D-glucarate + H2O in the cytosol. glucarate dehydratase (EC 4.2.1.40), encoded by PP_4757.
- ATP + D-Gluconate → 6-Phospho-D-gluconate + ADP + H+ in the cytosol. gluconokinase (EC 2.7.1.12), encoded by gnuK.
- Hydroxypyruvate ⇌ 2-Hydroxy-3-oxopropanoate in the cytosol. hydroxypyruvate isomerase (EC 5.3.1.22), encoded by PP_4298.
- 2-Hydroxy-3-oxopropanoate + H+ + Nicotinamide adenine dinucleotide - reduced ⇌ (R)-Glycerate + Nicotinamide adenine dinucleotide in the cytosol. tartronate semialdehyde reductase (EC 1.1.1.60), encoded by PP_4299.
- H+ + Hydroxypyruvate + Nicotinamide adenine dinucleotide phosphate - reduced → (R)-Glycerate + Nicotinamide adenine dinucleotide phosphate in the cytosol. Hydroxypyruvate reductase NADPH (EC 1.1.1, 1.1.1.79, 1.1.1.81), encoded by PP_4300.
- Flavin adenine dinucleotide oxidized + Isovaleryl-CoA → 3-Methylbut-2-enoyl-CoA + Flavin adenine dinucleotide reduced in the cytosol. 3 Methylbutanoyl CoA acceptor 2 3 oxidoreductase (EC 1.3.99.10), encoded by PP_4064.
- H2O + 2-Oxopent-4-enoate → 4-Hydroxy-2-oxopentanoate in the cytosol. 2 oxopent 4 enoate hydratase (EC 4.2.1.80), encoded by pWW0_094.
- 4-Hydroxy-2-oxopentanoate → Acetaldehyde + Pyruvate in the cytosol. 4 hydroxy 2 oxopentanoate aldolase (EC 4.1.2, 4.1.2.n4, 4.1.3.39), encoded by pWW0_092.
- Acetaldehyde + H2O + Nicotinamide adenine dinucleotide → Acetate + 2 H+ + Nicotinamide adenine dinucleotide - reduced in the cytosol. aldehyde dehydrogenase acetaldehyde NAD (EC 1.2.1.3), encoded by PP_2589 or PP_0545 or PP_2694.
- Methylisocitrate ⇌ Pyruvate + Succinate in the cytosol. methylisocitrate lyase (EC 4.1.3.30), encoded by PP_2334.
- Propanoyl-CoA + Succinate → Propionate (n-C3:0) + Succinyl-CoA in the cytosol. Propanoyl CoA succinate CoA transferase (EC 2.8.3.1), encoded by PP_0154. MetaNetX MNXR103103.
- 2-Phosphoglycolate + H2O → Glycolate + Phosphate in the cytosol. Phosphoglycolate phosphatase (EC 3.1.3.18), encoded by PP_0416 or PP_1764.
- D-Mannose 1-phosphate ⇌ D-Mannose 6-phosphate in the cytosol. phosphomannomutase (EC 5.4.2.8), encoded by PP_5288. MetaNetX MNXR115912.
- D-Mannose 6-phosphate ⇌ D-Fructose 6-phosphate in the cytosol. mannose 6 phosphate isomerase (EC 5.3.1.8), encoded by PP_1277. MetaNetX MNXR101382.
- Allulose 6-phosphate ⇌ D-Fructose 6-phosphate in the cytosol. Allulose 6-phosphate epimerase (EC 5.1.3, 5.1.3.-), encoded by alsE.
- D-Mannitol 1-phosphate + Nicotinamide adenine dinucleotide ⇌ D-Fructose 6-phosphate + H+ + Nicotinamide adenine dinucleotide - reduced in the cytosol. Mannitol-1-phosphate 5-dehydrogenase (EC 1.1.1.17), encoded by mtlD.
- Nicotinamide adenine dinucleotide + D-Sorbitol 6-phosphate ⇌ D-Fructose 6-phosphate + H+ + Nicotinamide adenine dinucleotide - reduced in the cytosol. Sorbitol-6-phosphate dehydrogenase (EC 1.1.1.140), encoded by srlD.
- Phosphate + Propanoyl-CoA → Coenzyme A + Propanoyl phosphate in the cytosol. Phosphate acetyltransferase (EC 2.3.1.222, 2.3.1.8), encoded by PP_0774.
- ATP + Alpha-D-Ribose 1-phosphate → ADP + H+ + D-Ribose 1,5-bisphosphate in the cytosol. ribose 1 phosphokinase, no gene assigned.
- ATP + D-Ribose 1,5-bisphosphate → ADP + 5-Phospho-alpha-D-ribose 1-diphosphate in the cytosol. ribose 1 5 bisphosphokinase (EC 2.7.4.23), encoded by PP_4469.
- 2-Oxoglutarate + O2 + Taurine → Aminoacetaldehyde + CO2 + H+ + Sulfite + Succinate in the cytosol. Taurine dioxygenase (EC 1.14.11.17), encoded by PP_0169.
- UDPglucose ⇌ UDPgalactose in the cytosol. UDPglucose 4 epimerase (EC 5.1.3.2), encoded by PP_3129 or PP_0551 or PP_1803.
- Alpha-D-Galactose 1-phosphate + UDPglucose ⇌ D-Glucose 1-phosphate + UDPgalactose in the cytosol. UDPglucose--hexose-1-phosphate uridylyltransferase (EC 2.7.7.12), encoded by galT.
- D-Glucose 1-phosphate ⇌ D-Glucose 6-phosphate in the cytosol. phosphoglucomutase (EC 5.4.2.2), encoded by PP_5288 or PP_3578.
- H2O + Uridine → D-Ribose + Uracil in the cytosol. Uridine hydrolase (EC 3.2.2.8), encoded by Nuh.
- Flavin adenine dinucleotide oxidized + Pentanoyl-CoA ⇌ Flavin adenine dinucleotide reduced + Pent-2-enoyl-CoA in the cytosol. acyl CoA dehydrogenase pentanoyl CoA (EC 1.3.99.2), encoded by PP_1893 or PP_2216.
- 2-hydroxyethyldisulfide + 2 Reduced glutathione → Oxidized glutathione + 2 Mercaptoethanol in the cytosol. 2-hydroxyethyldisulfide reductase, encoded by PP_2933.
- H2O + Pectin ⇌ D-Galacturonate in the extracellular space. Endopolygalacturonase  extracellular, encoded by PGU1. MetaNetX MNXR142830.
- ATP + D-Tagatose-1-phosphate → ADP + H+ + D-Tagatose 1,6-biphosphate in the cytosol. D Tagatose 1 phosphate kinase, encoded by PfkB or None. MetaNetX MNXR104664.
- Ubiquinone-8 + Tricarballylate → Cis-Aconitate + Ubiquinol-8 in the cytosol. Tricarballylate oxidase, encoded by CitB and None. MetaNetX MNXR104737.
- H+ + D-Lactaldehyde + Nicotinamide adenine dinucleotide phosphate - reduced → (R)-Propane-1,2-diol + Nicotinamide adenine dinucleotide phosphate in the cytosol. Propane-1,2-diol:NADP+ 1-oxidoreductase (EC 1.1.1), encoded by yahK.
- N-Acetylneuraminate → N-Acetyl-D-mannosamine + Pyruvate in the cytosol. N-Acetylneuraminate lyase (EC 4.1.3.3), encoded by nanA.
- N-Acetyl-D-mannosamine + ATP → N-Acetyl-D-mannosamine 6-phosphate + ADP + H+ in the cytosol. N-acetyl-D-mannosamine kinase (EC 2.7.1.60), encoded by nanK.
- N-Acetyl-D-mannosamine 6-phosphate ⇌ N-Acetyl-D-glucosamine 6-phosphate in the cytosol. N-acetylmannosamine 6-phosphate epimerase (EC 5.1.3.9), encoded by nanE.
- N-Acetyl-D-glucosamine 6-phosphate + H2O → Acetate + D-Glucosamine 6-phosphate in the cytosol. N-acetylglucosamine-6-phosphate deacetylase (EC 3.5.1.25), encoded by nagA.
- D-Glucosamine 6-phosphate + H2O → D-Fructose 6-phosphate + Ammonium in the cytosol. Glucosamine-6-phosphate deaminase (EC 3.5.99.6), encoded by nagB.
- D-Allose + ATP → ADP + D-Allose 6-phosphate + H+ in the cytosol. Allose kinase (EC 2.7.1.55), encoded by alsK.
- D-Allose 6-phosphate ⇌ Allulose 6-phosphate in the cytosol. Allose 6-phosphate isomerase (EC 5.3.1.6), encoded by rpiB.
- L-Arabinose ⇌ L-Ribulose in the cytosol. L-arabinose isomerase (EC 5.3.1.4, 5.3.1.5), encoded by araA.
- ATP + L-Ribulose → ADP + H+ + L-Ribulose 5-phosphate in the cytosol. L-ribulokinase (L-ribulose) (EC 2.7.1.16), encoded by araB.
- L-Ribulose 5-phosphate ⇌ D-Xylulose 5-phosphate in the cytosol. L-ribulose-phosphate 4-epimerase (EC 5.1.3.4), encoded by araD or ulaF or sgbE.
- Dihydroxyacetone + Phosphoenolpyruvate → Dihydroxyacetone phosphate + Pyruvate in the cytosol. Dihydroxyacetone phosphotransferase (EC 2.7.1.121), encoded by dhaK and dhaM and ptsI and ptsH and dhaL.
- L-Fucose ⇌ L-fuculose in the cytosol. L-fucose isomerase (EC 5.3.1.3), encoded by fucI.
- ATP + L-fuculose → ADP + L-Fuculose 1-phosphate + H+ in the cytosol. L-fuculokinase (EC 2.7.1.51), encoded by fucK.
- ATP + D-Galactose ⇌ ADP + Alpha-D-Galactose 1-phosphate + H+ in the cytosol. Galactokinase (EC 2.7.1.6), encoded by galK.
- Galactitol 1-phosphate + Nicotinamide adenine dinucleotide ⇌ H+ + Nicotinamide adenine dinucleotide - reduced + D-Tagatose 6-phosphate in the cytosol. Galactitol-1-phosphate dehydrogenase (EC 1.1.1.251, 1.1.1.), encoded by gatD.
- ATP + D-Tagatose 6-phosphate → ADP + H+ + D-Tagatose 1,6-biphosphate in the cytosol. Phosphofructokinase (EC 2.7.1.11, 2.7.1.144, 2.7.1.56), encoded by pfkA.
- L-Lyxose → L-Xylulose in the cytosol. Lyxose isomerase (EC 5.3.1.-), encoded by rhaA. Closed in the default model.
- ATP + L-Xylulose → ADP + H+ + L-Xylulose 5-phosphate in the cytosol. L-xylulokinase (EC 2.7.1.53), encoded by araB or lyxK.
- L-Xylulose 5-phosphate → L-Ribulose 5-phosphate in the cytosol. L-xylulose 5-phosphate 3-epimerase (EC 5.-.-.-, 5.1.3.22), encoded by ulaE or sgbU.
- D-Malate + Nicotinamide adenine dinucleotide → CO2 + Nicotinamide adenine dinucleotide - reduced + Pyruvate in the cytosol. Malate decarboxylating oxidoreductase (decarboxylating) (EC 1.1.1.83), encoded by dmlA.
- H2O + 1-O-methyl-Beta-D-glucuronate → D-Glucuronate + Methanol in the cytosol. 1-O-Methyl-Beta-D-glucuronidase, encoded by uidA.
- L-tartrate → H2O + Oxaloacetate in the cytosol. L(+)-tartrate dehydratase (EC 4.2.1.32), encoded by ttdB and ttdA.
- H2O + Oxaloacetate + Propanoyl-CoA → 2-Methylcitrate + Coenzyme A + H+ in the cytosol. 2 methylcitrate synthase (EC 4.1.3.31), encoded by PP_2335.
- 2-Methylcitrate → Cis-2-Methylaconitate + H2O in the cytosol. 2 methylcitrate dehydratase (EC 4.2.1.79), encoded by prpD. MetaNetX MNXR101414.
- Cis-2-Methylaconitate + H2O ⇌ Methylisocitrate in the cytosol. 2 methylisocitrate dehydratase (EC 4.2.1.99), encoded by PP_2336.
- ATP + Deoxyribose → 2-Deoxy-D-ribose 5-phosphate + ADP + H+ in the cytosol. Deoxyribokinase (EC 2.7.1.15), no gene assigned. Closed in the default model.
- 2-Deoxy-D-ribose 5-phosphate → Acetaldehyde + Glyceraldehyde 3-phosphate in the cytosol. Deoxyribose-phosphate aldolase (EC 4.1.2.4), no gene assigned. Rhea http://identifiers.org/rhea/12821, http://identifiers.org/rhea/12822.
- D-Xylose → D-Xylulose in the cytosol. Xylose isomerase (EC 5.3.1.5), no gene assigned. Rhea http://identifiers.org/rhea/22816, http://identifiers.org/rhea/22817.
- ATP + D-Xylulose → ADP + H+ + D-Xylulose 5-phosphate in the cytosol. Xylulokinase (EC 2.7.1.17), no gene assigned. Rhea http://identifiers.org/rhea/10964, http://identifiers.org/rhea/10965.
- H2O + Maltosyltrehalose → Maltose + Trehalose in the cytosol. maltooligosyltrehalose trehalohydrolase maltosyltrehalose, encoded by PP_4051. MetaNetX MNXR101706.
- Trehalose ⇌ Maltose in the cytosol. maltose trehalose isomerase (EC 5.4.99.6), encoded by PP_4059 or PP_2918.
- Maltose + Maltotriose ⇌ D-Glucose + Maltotetraose in the cytosol. Amylomaltase (EC 2.4.1.25), encoded by PP_4052.
- Maltotetraose → Maltosyltrehalose in the cytosol. maltooligosyltrehalose synthase maltotetraose, encoded by PP_4053. MetaNetX MNXR101711.

Genes: 12633_00987, Nuh, PP_0545, PP_2694, PP_1616, PP_2680, PP_3463, PP_3464, PP_3465, PP_2589, PP_3530, PP_4034, PP_1001, PP_3378, paaF, PP_0794, PP_0838, PP_4169, PP_3601, PP_3598, PP_5298, PP_2179, PP_1842, PP_2448, PP_3146, PP_4548, PP_4020, PP_5273, PP_3148, PP_4399, PP_4547, PP_5183, PP_5184, PP_5299, PP_2178, PP_4757, PP_1075, gnuK, paaH, pWW0_092, PP_4298, PP_4300, PP_1277, PP_4064, prpD, PP_2334, PP_2335, PP_2336, PP_4051, PP_4053, PP_4059, PP_2918, pWW0_094, paaZ, paaJ, paaI, paaE, paaD, paaC, paaB, paaA, paaK, PP_0416, PP_1764, PP_5288, PP_3578, PP_0154, PP_0774, PP_4469, PP_2458, paaG, PP_0169, PP_4299, PP_3129, PP_0551, PP_1803, PP_1893, PP_2216, PP_2933, PP_4052, PGU1, PfkB, None, CitB, yahK, nagA, nanE, nanA, nanK, alsK, rpiB, alsE, araA, araB, atoA, atoD, dhaK, dhaM, ptsI, ptsH, dhaL, fucI, fucK, ygbL, fucA, galK, galT, gatD, pfkA, nagB, ybiV, umpH, rhaA, lyxK, ulaE, sgbU, araD, ulaF, sgbE, dmlA, uidA, mtlD, srlD, ttdB, ttdA